1965551.0 (lanl/friendlyNets): molybdenum cofactor biosynthesis
Organism: Faecalibacterium sp. An122
4 reactions and 5 genes.
The model file names no subsystems; reactions are grouped by the subsystem or pathway that their identifiers have in BiGG, VMH, KEGG or MetaCyc, so a group may be only a fragment of its pathway.

1. rxn45425_c0, EC 4.1.99.22
   A(H2) + S-Adenosyl-L-methionine + GTP ⇌ 5'-Deoxyadenosine + an oxidized electron carrier + (8S)-3',8-cyclo-7,8-dihydroguanosine 5'-triphosphate + L-Methionine + H+  (cytosol)
   Genes: WP_087383095.1

2. rxn45996_c0, EC 4.6.1.17
   H2O + (8S)-3',8-cyclo-7,8-dihydroguanosine 5'-triphosphate ⇌ 8-amino-2,12,12-trihydroxy-4,4a,5a,6,9,10,11,11a,12,12a-decahydro-[1,3,2]dioxaphosphinino[4',5':5,6]pyrano[3,2-g]pteridine 2-oxide + PPi  (cytosol)
   Genes: WP_087383098.1

3. ATP:molybdopterin adenylyltransferase (rxn16574_c0), EC 2.7.7.75
   Molybdopterin + ATP ⇌ PPi + 5'-O-{[({[(5aR,8R,9aR)-2-amino-4-oxo-6-sulfanyl-7-sulfido-3,5,5a,8,9a,10-hexahydro-4H-pyrano[3,2-g]pteridin-8-yl]methoxy}phosphinato)oxy]phosphinato}adenosine  (cytosol)
   Genes: WP_087383092.1

4. adenylyl-molybdopterin:molybdate molybdate transferase (AMP-forming) (rxn16583_c0), EC 2.10.1.1
   Molybdate + 5'-O-{[({[(5aR,8R,9aR)-2-amino-4-oxo-6-sulfanyl-7-sulfido-3,5,5a,8,9a,10-hexahydro-4H-pyrano[3,2-g]pteridin-8-yl]methoxy}phosphinato)oxy]phosphinato}adenosine + H+ → Mo-molybdopterin + H2O + AMP  (cytosol)
   Genes: WP_087383101.1 or WP_087383104.1

Genes: WP_087383095.1, WP_087383098.1, WP_087383101.1, WP_087383104.1, WP_087383092.1